One subsystem of Mergem of iYO844 translated to bigg (mergem v1.1.0) (felipeg210303/GEMcompare), a genome-scale metabolic model of an organism or community that the file does not name: 3 reactions and 4 genes.
The model file names no subsystems; reactions are grouped by the subsystem or pathway that their identifiers have in BiGG, VMH, KEGG or MetaCyc, so a group may be only a fragment of its pathway.

reaction | equation | compartment | EC | gene rule | PMID
D-Fructose 1-phosphate D-glyceraldehyde-3-phosphate-lyase | f1p <-> dhap + glyald | cytoplasm | 4.1.2.13 | BG11125 or BG10412 | -
mannose-6-phosphate isomerase | man6p <-> f6p | cytoplasm | 5.3.1.8 | BG13177 or BG10454 | -
L-rhamnose transport via proton symport | h [extracellular] + rmn [extracellular] -> h [cytoplasm] + rmn [cytoplasm] | several | - | - | -

Genes: BG11125, BG10412, BG13177, BG10454

Subsystem: Fructose and mannose metabolism